Reactions with no subsystem in Streptococcus pseudopneumoniae (strain IS7493) (part 1 of 4)
Subsystem of Path2Models BMID000000141471, a genome-scale metabolic model of Streptococcus pseudopneumoniae (strain IS7493). It holds 487 reactions and 295 genes.

1. R02508, EC 2.5.1.48
   H(+) + succinate(2-) + cystathionine <-> L-cysteine zwitterion + O-succinyl-L-homoserinate(1-)  (intracellular)
   Genes: SPPN_RS07360

2. O3-acetyl-L-serine:thiosulfate 2-amino-2-carboxyethyltransferase (reducing, L-cysteine-forming), EC 2.5.1.47, 2.5.1.49, 4.2.99.8
   H(+) + thioredoxin + trioxidosulfanidosulfate(1-) + O-acetyl-L-serine zwitterion <-> thioredoxin disulfide + acetate + L-cysteine zwitterion + HSO(3)(-)  (intracellular)
   Genes: SPPN_RS10295 or cysK or SPPN_RS05815

3. MNXR62831_i, EC 3.1.1.53
   H2O + N-acetyl-4-O-acetylneuraminate <-> H(+) + acetate + N-acetylneuraminate  (intracellular)

4. MNXR62832_i, EC 3.1.1.53
   H2O + N-acetyl-9-O-acetylneuraminate <-> H(+) + acetate + N-acetylneuraminate  (intracellular)
   Genes: MetaCyc_GHLA_1588_MONOMER or MetaCyc_GHLA_1628_MONOMER or MetaCyc_GHLA_1635_MONOMER

5. MNXR61854_i, EC 4.1.3.3
   pyruvate + N-acetyl-alpha-D-mannosamine <-> N-acetylneuraminate  (intracellular)
   Genes: MetaCyc_GHLA_1617_MONOMER

6. MNXR61700_i, EC 3.2.1.18
   H2O + a sialyloligosaccharide <-> an oligosaccharide + N-acetylneuraminate  (intracellular)
   Genes: MetaCyc_GHLA_1588_MONOMER or MetaCyc_GHLA_1628_MONOMER or MetaCyc_GHLA_1635_MONOMER

7. MNXR61709_i, EC 3.2.1.44
   an oligosaccharide + a fucose + a fucose sulfate <-> a fucoidan + H2O  (intracellular)
   Genes: MetaCyc_GHLA_2203_MONOMER

8. MNXR62346_i, EC 3.5.1.104
   H2O + peptidoglycan <-> H(+) + a deacetylated peptidoglycan + acetate  (intracellular)
   Genes: MetaCyc_GHLA_1439_MONOMER

9. O-acetyl-L-homoserine:methanethiol 3-amino-3-carboxypropyltransferase, EC 2.5.1.49, 4.2.99.10
   H(+) + acetate + L-methionine zwitterion <-> methanethiol + O-acetyl-L-homoserine zwitterion  (intracellular)
   Genes: MetaCyc_GHLA_1170_MONOMER

10. RXN-14007
   1-methylthio-xylulose 5-phosphate: C6H11O7PS + 2 H(+) <-> 1-deoxy-D-xylulose 5-phosphate(2-) + methanethiol  (intracellular)

11. MNXR24802_i, EC 2.8.1.10
   2-iminoacetate + 1-deoxy-D-xylulose 5-phosphate(2-) + a thiocarboxy-adenylated-[ThiS-Protein] <-> a ThiS sulfur-carrier protein + 2 H2O + (R,Z)- 2-(2-carboxy-4-methylthiazol-5(2H)-ylidene)ethyl phosphate  (intracellular)

12. MNXR24017_i, EC 2.7.7.73
   diphosphate(3-) + a carboxy-adenylated-[ThiS sulfur-carrier protein] <-> a ThiS sulfur-carrier protein + ATP  (intracellular)

13. MNXR62641_i, EC 2.5.1.3
   2 H(+) + 2-Methyl-4-amino-5-hydroxymethylpyrimidine diphosphate + (R,Z)- 2-(2-carboxy-4-methylthiazol-5(2H)-ylidene)ethyl phosphate <-> diphosphate(3-) + CO(2) + thiamine(1+) monophosphate(2-)  (intracellular)
   Genes: MetaCyc_GHLA_724_MONOMER or MetaCyc_GHLA_731_MONOMER

14. pyruvate:NAD+ 2-oxidoreductase (CoA-acetylating), EC 1.2.1.-, 1.2.1.51, 1.2.4.1, 1.8.1.4, 2.3.1.12
   CoA + pyruvate + NAD(+) <-> NADH(2-) + CO(2) + acetyl-CoA(4-)  (intracellular)
   Genes: pflB or MetaCyc_GHLA_1540_MONOMER

15. Acetyl-CoA:carbon-dioxide ligase (ADP-forming), EC 6.4.1.2
   acetyl-CoA(4-) + Carboxybiotin-carboxyl-carrier protein <-> malonyl-CoA(5-) + Holo-[carboxylase]  (intracellular)
   Genes: accB or accC or accD or SPPN_RS02665

16. biotin-carboxyl-carrier-protein:carbon-dioxide ligase (ADP-forming), EC 6.3.4.14
   ATP + bicarbonate + Holo-[carboxylase] <-> Carboxybiotin-carboxyl-carrier protein + ADP + phosphate  (intracellular)
   Genes: accC or accB or accD or SPPN_RS02665

17. acetyl-CoA:acetoin O-acetyltransferase, EC 2.3.1.190
   H(+) + NADH(2-) + acetyl-CoA(4-) + acetaldehyde <-> CoA + acetoin + NAD(+)  (intracellular)

18. RXN-13158.c, EC 1.1.1.85
   NAD(+) + (2R,3S)-3-isopropylmalate(2-) <-> NADH(2-) + CO(2) + 4-methyl-2-oxopentanoate  (intracellular)
   Genes: leuB or MetaCyc_GHLA_1233_MONOMER

19. MNXR63219_i
   H(+) + a 2(R)-hydroperoxy fatty acid <-> CO(2) + H2O + fatty aldehyde  (intracellular)

20. MNXR19386_i, EC 2.3.1.180
   CoA + CO(2) + an acetoacetyl-[acp] <-> acetyl-CoA(4-) + a malonyl-[acp]  (intracellular)
   Genes: MetaCyc_GHLA_523_MONOMER

21. MNXR62388_i, EC 2.3.1.180
   a 3-oxo-glutaryl-[acp] methyl ester + CoA + CO(2) <-> a malonyl-[acp] + malonyl-CoA methyl ester  (intracellular)
   Genes: MetaCyc_GHLA_523_MONOMER

22. MNXR62017_i, EC 2.3.1.39
   H(+) + holo-[acyl-carrier protein] + malonyl-CoA <-> CoA + a malonyl-[acp]  (intracellular)
   Genes: MetaCyc_GHLA_526_MONOMER

23. MNXR36837_i, EC 2.3.1.41
   CO(2) + a 3-oxoacyl-[acp] + holo-[acyl-carrier protein] <-> a 2,3,4-saturated fatty acyl-[acp] + a malonyl-[acp]  (intracellular)

24. MNXR63931_i, EC 2.3.1.51
   a 1,2-diacylglycerol-3-phosphate + holo-[acyl-carrier protein] <-> 1-acyl-sn-glycerol 3-phosphate + a 2,3,4-saturated fatty acyl-[acp]  (intracellular)

25. acyl-ACP:1-acyl-sn-glycerol-3-phosphate 2-O-acyltransferase, EC 2.3.1.51
   a 1,2-diacylglycerol-3-phosphate + holo-[acyl-carrier protein] <-> 1-acyl-sn-glycerol 3-phosphate + acyl-[acyl-carrier protein]  (intracellular)
   Genes: MetaCyc_GHLA_1570_MONOMER

26. acyl-ACP:sn-glycerol-3-phosphate 1-O-acyltransferase, EC 2.3.1.15
   sn-glycerol 3-phosphate(2-) + acyl-[acyl-carrier protein] <-> 1-acyl-sn-glycerol 3-phosphate + holo-[acyl-carrier protein]  (intracellular)
   Genes: MetaCyc_GHLA_847_MONOMER

27. MNXR38007_i, EC 2.3.1.51
   1-palmitoyl-sn-glycerol 3-phosphate + a palmitoyl-[acp] <-> dipalmitoyl phosphatidate + holo-[acyl-carrier protein]  (intracellular)

28. MNXR37889_i, EC 3.1.2.14
   petroselinate + holo-[acyl-carrier protein] <-> a petroselinoyl-[acp] + H2O  (intracellular)

29. MNXR63417_i, EC 3.1.2.14
   H2O + acyl-[acyl-carrier protein] <-> fatty acid anion + holo-[acyl-carrier protein]  (intracellular)
   Genes: MetaCyc_GHLA_1385_MONOMER

30. Acyl phosphate phosphohydrolase, EC 3.6.1.7
   H(+) + fatty acid anion + phosphate <-> acyl monophosphate + H2O  (intracellular)
   Genes: MetaCyc_GHLA_2010_MONOMER

31. 1,2-Diacyl-sn-glycerol acylhydrolase, EC 3.1.1.-, 3.1.1.3
   H2O + 1,2-diacyl-sn-glycerol <-> H(+) + 2-acylglycerol + fatty acid anion  (intracellular)

32. MNXR63184_i
   2-acylglycerol <-> a monoacylglycerol  (intracellular)

33. MNXR36854_i, EC 3.1.2.14
   H2O + an oleoyl-[acp] <-> oleate + holo-[acyl-carrier protein]  (intracellular)

34. MNXR37931_i
   a cis-Δ3-decenoyl-[acp] + a malonyl-[acp] <-> a 3-oxo-cis-Δ5-dodecenoyl-[acp] + CO(2) + holo-[acyl-carrier protein]  (intracellular)

35. MNXR24130_i, EC 1.1.1.100
   H(+) + a 3-oxo-cis-Δ5-dodecenoyl-[acp] + NADPH <-> a 3R-hydroxy cis Δ5-dodecenoyl-[acp] + NADP(+)  (intracellular)
   Genes: MetaCyc_GHLA_1929_MONOMER or MetaCyc_GHLA_527_MONOMER or MetaCyc_GHLA_801_MONOMER

36. MNXR24131_i, EC 4.2.1.59
   a trans-Δ3-cis-Δ5-dodecenoyl-[acp] + H2O <-> a 3R-hydroxy cis Δ5-dodecenoyl-[acp]  (intracellular)

37. MNXR62989_i, EC 1.1.1.100
   H(+) + NADPH + 3-oxo-docosapentaenoyl-CoA <-> NADP(+) + 3-hydroxy-docosapentaenoyl-CoA  (intracellular)
   Genes: MetaCyc_GHLA_1929_MONOMER or MetaCyc_GHLA_527_MONOMER or MetaCyc_GHLA_801_MONOMER

38. MNXR23861_i, EC 1.1.1.100
   H(+) + NADPH + an acetoacetyl-[acp] <-> NADP(+) + a (R)-3-hydroxybutanoyl-[acp]  (intracellular)
   Genes: MetaCyc_GHLA_1929_MONOMER or MetaCyc_GHLA_527_MONOMER or MetaCyc_GHLA_801_MONOMER

39. RXN-14014
   (S)-2,3,4,5-tetrahydrodipicolinate(2-) + NADP(+) + H2O <-> (4S)-4-hydroxy-2,3,4,5-tetrahydro-(2S)-dipicolinate + NADPH + H(+)  (intracellular)
   Genes: MetaCyc_GHLA_1510_MONOMER

40. MNXR62733_i, EC 1.1.1.100
   H(+) + NADPH + 3-oxo-eicosatrienoyl-CoA <-> NADP(+) + 3-hydroxy-eicosatrienoyl-CoA  (intracellular)
   Genes: MetaCyc_GHLA_1929_MONOMER or MetaCyc_GHLA_527_MONOMER or MetaCyc_GHLA_801_MONOMER

41. MNXR64086_i, EC 1.1.1.100
   H(+) + a cis-delta17-3-oxo-C36:1-[acp] + NADPH <-> a cis-delta17-3-hydroxyC36:1-[acp] + NADP(+)  (intracellular)
   Genes: MetaCyc_GHLA_527_MONOMER or MetaCyc_GHLA_801_MONOMER

42. MNXR23864_i, EC 1.1.1.100
   H(+) + NADPH + a 3-oxo-hexanoyl-[acp] <-> an (R)-3-hydroxyhexanoyl-[acp] + NADP(+)  (intracellular)
   Genes: MetaCyc_GHLA_527_MONOMER or MetaCyc_GHLA_801_MONOMER

43. MNXR23862_i, EC 1.3.1.39
   H(+) + NADPH + a crotonyl-[acp] <-> NADP(+) + a butyryl-[acp]  (intracellular)
   Genes: MetaCyc_GHLA_525_MONOMER

44. MNXR23948_i, EC 1.3.1.9
   H(+) + NADH(2-) + a crotonyl-[acp] <-> a butyryl-[acp] + NAD(+)  (intracellular)

45. fluoroacetaldehyde:NAD+ oxidoreductase, EC 1.2.1.69
   H2O + fluoroacetaldehyde + NAD(+) <-> 2 H(+) + NADH(2-) + fluoroacetate  (intracellular)

46. MNXR22349_i
   NADH(2-) + H2O <-> (6R)-6beta-hydroxy-1,4,5,6-tetrahydronicotinamide adenine dinucleotide  (intracellular)

47. acyl-[acyl-carrier-protein]:NAD+ oxidoreductase, EC 1.3.1.9
   H(+) + NADH(2-) + a trans-2-enoyl-[acyl-carrier protein] <-> NAD(+) + acyl-[acyl-carrier protein]  (intracellular)
   Genes: MetaCyc_GHLA_525_MONOMER

48. Acyl-[acyl-carrier protein]:NADP+ oxidoreductase, EC 1.3.1.10, 1.3.1.39
   H(+) + a trans-2-enoyl-[acyl-carrier protein] + NADPH <-> NADP(+) + acyl-[acyl-carrier protein]  (intracellular)
   Genes: MetaCyc_GHLA_525_MONOMER

49. MNXR23872_i, EC 1.3.1.39
   H(+) + NADPH + a trans-Δ2-decenoyl-[acp] <-> NADP(+) + a decanoyl-[acp]  (intracellular)
   Genes: MetaCyc_GHLA_525_MONOMER

50. MNXR23951_i, EC 1.3.1.9
   H(+) + NADH(2-) + a trans-Δ2-decenoyl-[acp] <-> a decanoyl-[acp] + NAD(+)  (intracellular)

51. MNXR23952_i, EC 1.3.1.9
   H(+) + NADH(2-) + a trans dodec-2-enoyl-[acp] <-> a dodecanoyl-[acp] + NAD(+)  (intracellular)

52. MNXR23876_i, EC 1.3.1.39
   H(+) + NADPH + a trans dodec-2-enoyl-[acp] <-> NADP(+) + a dodecanoyl-[acp]  (intracellular)
   Genes: MetaCyc_GHLA_525_MONOMER

53. MNXR20969_i, EC 1.1.1.100
   H(+) + a 3-oxo-cis-Δ9-hexadecenoyl-[acp] + NADPH <-> a 3R-hydroxy cis Δ9-hexadecenoyl-[acp] + NADP(+)  (intracellular)
   Genes: MetaCyc_GHLA_527_MONOMER or MetaCyc_GHLA_801_MONOMER

54. MNXR20970_i, EC 4.2.1.59
   a 3R-hydroxy cis Δ9-hexadecenoyl-[acp] <-> a trans-Δ3-cis-Δ9-hexadecenoyl-[acp] + H2O  (intracellular)

55. MNXR20971_i, EC 1.3.1.10
   H(+) + a trans-Δ3-cis-Δ9-hexadecenoyl-[acp] + NADPH <-> NADP(+) + a palmitoleoyl-[acp]  (intracellular)
   Genes: MetaCyc_GHLA_525_MONOMER

56. MNXR37888_i, EC 3.1.2.14
   H2O + a palmitoleoyl-[acp] <-> H(+) + holo-[acyl-carrier protein] + palmitoleate  (intracellular)

57. MNXR37315_i, EC 2.3.1.41
   a 3-oxo-cis-Δ7-tetradecenoyl-[acp] + CO(2) + holo-[acyl-carrier protein] <-> a cis-Δ5-dodecenoyl-[acp] + a malonyl-[acp]  (intracellular)

58. MNXR24132_i, EC 1.3.1.10
   H(+) + a trans-Δ3-cis-Δ5-dodecenoyl-[acp] + NADPH <-> a cis-Δ5-dodecenoyl-[acp] + NADP(+)  (intracellular)
   Genes: MetaCyc_GHLA_525_MONOMER

59. MNXR23869_i, EC 1.3.1.39
   H(+) + NADPH + a trans oct-2-enoyl-[acp] <-> NADP(+) + an octanoyl-[acp]  (intracellular)
   Genes: MetaCyc_GHLA_525_MONOMER

60. MNXR23950_i, EC 1.3.1.9
   H(+) + NADH(2-) + a trans oct-2-enoyl-[acp] <-> an octanoyl-[acp] + NAD(+)  (intracellular)

61. MNXR23949_i, EC 1.3.1.9
   H(+) + NADH(2-) + a trans hex-2-enoyl-[acp] <-> a hexanoyl-[acp] + NAD(+)  (intracellular)

62. MNXR23866_i, EC 1.3.1.39
   H(+) + NADPH + a trans hex-2-enoyl-[acp] <-> NADP(+) + a hexanoyl-[acp]  (intracellular)
   Genes: MetaCyc_GHLA_525_MONOMER

63. MNXR62742_i, EC 1.1.1.100
   H(+) + NADPH + a 3-oxo-docosapentaenoyl [acp] <-> NADP(+) + 3R-hydroxy-docosapentaenoyl [acp]  (intracellular)
   Genes: MetaCyc_GHLA_527_MONOMER or MetaCyc_GHLA_801_MONOMER

64. MNXR64056_i, EC 1.1.1.100
   H(+) + a cis,cis-delta7,25-3-oxo-C44:2-[acp] + NADPH <-> a cis,cis-delta7,25-3-hydroxyC44:2-[acp] + NADP(+)  (intracellular)
   Genes: MetaCyc_GHLA_1929_MONOMER or MetaCyc_GHLA_527_MONOMER or MetaCyc_GHLA_801_MONOMER

65. MNXR64080_i, EC 1.1.1.100
   H(+) + a cis-delta5-3-oxo-C24:1-[acp] + NADPH <-> a cis-delta5-3-hydroxyC24:1-[acp] + NADP(+)  (intracellular)
   Genes: MetaCyc_GHLA_527_MONOMER or MetaCyc_GHLA_801_MONOMER

66. MNXR23883_i, EC 1.3.1.39
   H(+) + NADPH + a trans hexadecenoyl-[acp] <-> a palmitoyl-[acp] + NADP(+)  (intracellular)

67. MNXR23954_i, EC 1.3.1.9
   H(+) + NADH(2-) + a trans hexadecenoyl-[acp] <-> a palmitoyl-[acp] + NAD(+)  (intracellular)

68. MNXR23934_i, EC 1.3.1.9
   H(+) + NADH(2-) + a trans-octadec-2-enoyl-[acp] <-> a stearoyl-[acp] + NAD(+)  (intracellular)

69. RXN3O-5293
   a stearoyl-[acp] + NADP(+) <-> a trans-octadec-2-enoyl-[acp] + NADPH + H(+)  (intracellular)

70. MNXR23953_i, EC 1.3.1.9
   H(+) + NADH(2-) + a trans tetradec-2-enoyl-[acp] <-> a myristoyl-[acp] + NAD(+)  (intracellular)

71. MNXR23880_i, EC 1.3.1.39
   H(+) + NADPH + a trans tetradec-2-enoyl-[acp] <-> NADP(+) + a myristoyl-[acp]  (intracellular)

72. MNXR23932_i, EC 1.1.1.100
   H(+) + a 3-oxo-stearoyl-[acp] + NADPH <-> a (R)-3-hydroxystearoyl-[acp] + NADP(+)  (intracellular)
   Genes: MetaCyc_GHLA_527_MONOMER or MetaCyc_GHLA_801_MONOMER

73. MNXR21508_i, EC 1.3.1.10
   H(+) + an enoylglutaryl-[acp] methyl ester + NADPH <-> a glutaryl-[acp] methyl ester + NADP(+)  (intracellular)
   Genes: MetaCyc_GHLA_525_MONOMER

74. MNXR64017_i, EC 1.1.1.100
   H(+) + a cis,cis-delta15,33-3-oxo-C52:2-[acp] + NADPH <-> a cis,cis-delta15,33-3-hydroxy C52:2-[acp] + NADP(+)  (intracellular)
   Genes: MetaCyc_GHLA_1929_MONOMER or MetaCyc_GHLA_527_MONOMER or MetaCyc_GHLA_801_MONOMER

75. MNXR20967_i, EC 1.3.1.10
   H(+) + a trans-Δ3-cis-Δ7-tetradecenoyl-[acp] + NADPH <-> a cis-Δ7-tetradecenoyl-[acp] + NADP(+)  (intracellular)
   Genes: MetaCyc_GHLA_525_MONOMER

76. MNXR37316_i, EC 2.3.1.41
   a 3-oxo-cis-Δ9-hexadecenoyl-[acp] + CO(2) + holo-[acyl-carrier protein] <-> a cis-Δ7-tetradecenoyl-[acp] + a malonyl-[acp]  (intracellular)

77. MNXR64010_i, EC 2.3.1.179
   a cis,cis-delta11,29-C48:2-[acp] + a malonyl-[acp] <-> a cis,cis-delta13,31-3-oxo-C50:2-[acp] + CO(2) + holo-[acyl-carrier protein]  (intracellular)
   Genes: MetaCyc_GHLA_528_MONOMER

78. MNXR64011_i, EC 1.1.1.100
   H(+) + a cis,cis-delta13,31-3-oxo-C50:2-[acp] + NADPH <-> a cis,cis-delta13,31-3-hydroxy C50:2-[acp] + NADP(+)  (intracellular)
   Genes: MetaCyc_GHLA_1929_MONOMER or MetaCyc_GHLA_527_MONOMER or MetaCyc_GHLA_801_MONOMER

79. MNXR64024_i, EC 1.1.1.100
   H(+) + a cis,cis-delta5,23-3-oxo-C42:2-[acp] + NADPH <-> a cis,cis-delta5,23-3-hydroxyC42:2-[acp] + NADP(+)  (intracellular)
   Genes: MetaCyc_GHLA_1929_MONOMER or MetaCyc_GHLA_527_MONOMER or MetaCyc_GHLA_801_MONOMER

80. MNXR21512_i, EC 1.3.1.10
   H(+) + an enoylpimelyl-[acp] methyl ester + NADPH <-> a pimelyl-[acp] methyl ester + NADP(+)  (intracellular)
   Genes: MetaCyc_GHLA_525_MONOMER

81. MNXR24442_i, EC 1.1.1.100
   NADPH + a 3-oxo-behenoyl-[acp] <-> NADP(+) + a (R)-3-hydroxybehenoyl-[acp]  (intracellular)
   Genes: MetaCyc_GHLA_527_MONOMER or MetaCyc_GHLA_801_MONOMER or MetaCyc_GHLA_1929_MONOMER

82. MNXR19616_i, EC 1.1.1.100
   H(+) + NADPH + a 3-oxoacyl-[acp] <-> NADP(+) + a (3R)-3-hydroxyacyl-[acyl-carrier protein]  (intracellular)
   Genes: MetaCyc_GHLA_1929_MONOMER or MetaCyc_GHLA_527_MONOMER or MetaCyc_GHLA_801_MONOMER

83. MNXR19611_i, EC 4.2.1.59
   H2O + a trans-2-enoyl-[acyl-carrier protein] <-> a (3R)-3-hydroxyacyl-[acyl-carrier protein]  (intracellular)

84. MNXR21510_i, EC 1.1.1.100
   H(+) + a 3-oxo-pimelyl-[acp] methyl ester + NADPH <-> a 3R-hydroxypimelyl-[acp] methyl ester + NADP(+)  (intracellular)
   Genes: MetaCyc_GHLA_1929_MONOMER

85. MNXR64040_i, EC 1.1.1.100
   H(+) + a cis,cis-delta7,19-3-oxo-C38:2-[acp] + NADPH <-> a cis,cis-delta7,19-3-hydroxyC38:2-[acp] + NADP(+)  (intracellular)
   Genes: MetaCyc_GHLA_1929_MONOMER or MetaCyc_GHLA_527_MONOMER or MetaCyc_GHLA_801_MONOMER

86. MNXR64074_i, EC 1.1.1.100
   H(+) + a cis,cis-delta21,39-3-oxo-C58:2-[acp] + NADPH <-> a cis,cis-delta21,39-3-hydroxyC58:2-[acp] + NADP(+)  (intracellular)
   Genes: MetaCyc_GHLA_1929_MONOMER or MetaCyc_GHLA_527_MONOMER or MetaCyc_GHLA_801_MONOMER

87. MNXR64085_i, EC 1.1.1.100
   H(+) + a cis,cis-delta11,29-3-oxo-C48:2-[acp] + NADPH <-> a cis,cis-delta11,29-3-hydroxy C48:2-[acp] + NADP(+)  (intracellular)
   Genes: MetaCyc_GHLA_1929_MONOMER or MetaCyc_GHLA_527_MONOMER or MetaCyc_GHLA_801_MONOMER

88. MNXR20331_i, EC 1.3.1.10
   H(+) + a trans-2-enoyl-[acyl-carrier protein] + NADPH <-> NADP(+) + a 2,3,4-saturated fatty acyl-[acp]  (intracellular)

89. MNXR20330_i, EC 1.3.1.9
   H(+) + NADH(2-) + a trans-2-enoyl-[acyl-carrier protein] <-> a 2,3,4-saturated fatty acyl-[acp] + NAD(+)  (intracellular)

90. MNXR23378_i, EC 1.8.1.4
   H(+) + NADH(2-) + a [glycine-cleavage complex H protein] N6-lipoyl-L-lysine <-> a [glycine-cleavage complex H protein] N6-dihydrolipoyl-L-lysine + NAD(+)  (intracellular)

91. MNXR20390_i, EC 2.1.2.10
   a [glycine-cleavage complex H protein] N6-aminomethyldihydrolipoyl-L-lysine + (6S)-5,6,7,8-tetrahydrofolate <-> a [glycine-cleavage complex H protein] N6-dihydrolipoyl-L-lysine + NH4(+) + (6R)-5,10-methylenetetrahydrofolate  (intracellular)

92. R09093
   (6R)-5,10-methylenetetrahydrofolate + H2O <-> formaldehyde + (6S)-5,6,7,8-tetrahydrofolate  (intracellular)

93. MNXR62026_i, EC 2.1.2.9
   (6S)-5,6,7,8-tetrahydrofolate + N-formylmethionyl-tRNA(fMet) <-> 10-formyltetrahydrofolate(2-) + L-methionyl-tRNA(fMet)  (intracellular)
   Genes: MetaCyc_GHLA_1821_MONOMER

94. Cystathionine L-homocysteine-lyase (deaminating), EC 4.4.1.8
   H2O + cystathionine <-> homocysteine zwitterion + NH4(+) + pyruvate  (intracellular)
   Genes: SPPN_RS07355

95. MNXR24226_i
   H(+) + NH4(+) <-> NH4(+)  (intracellular)

96. MNXR62931_i, EC 1.4.3.19
   H(+) + 2-iminoacetate + H2O <-> NH4(+) + glyoxylate  (intracellular)

97. MNXR22522_i
   2 H2O + acetyl-CoA(4-) <-> 5 H(+) + CoA + glyoxylate  (intracellular)

98. R07641, EC 6.3.4.16, 6.3.5.5
   2 H(+) + carbamoyl phosphate(2-) + 2 ADP + phosphate <-> NH4(+) + 2 ATP + bicarbonate  (intracellular)
   Genes: MetaCyc_GHLA_889_MONOMER or MetaCyc_GHLA_1260_MONOMER or MetaCyc_GHLA_1261_MONOMER

99. MNXR20175_i, EC 6.3.4.14
   H(+) + a carboxylated-biotinylated [BCCP dimer] + ADP + phosphate <-> ATP + bicarbonate + a biotinylated [BCCP dimer]  (intracellular)

100. MNXR62331_i, EC 1.2.1.27
   H(+) + NADH(2-) + bicarbonate + propanoyl-CoA <-> CoA + H2O + NAD(+) + (S)-methylmalonate semialdehyde  (intracellular)

101. RXN-14056
   (R)-methylmalonate-semialdehyde <-> (S)-methylmalonate semialdehyde  (intracellular)

102. MNXR22918_i, EC 1.8.1.4
   H(+) + NADH(2-) + an [apo BCAA dehydrogenase E2 protein] N6-lipoyl-L-lysine <-> an [apo BCAA dehydrogenase E2 protein] N6-dihydrolipoyl-L-lysine + NAD(+)  (intracellular)

103. MNXR37192_i, EC 2.3.1.168
   2-methylbutanoyl-CoA + an [apo BCAA dehydrogenase E2 protein] N6-dihydrolipoyl-L-lysine <-> [lipoamide acyltransferase] N6-S-[2-methylbutanoyl]dihydrolipoyl-L-lysine + CoA  (intracellular)

104. MNXR20554_i, EC 1.2.4.4
   (S)-3-methyl-2-oxovalerate + an [apo BCAA dehydrogenase E2 protein] N6-lipoyl-L-lysine <-> [lipoamide acyltransferase] N6-S-[2-methylbutanoyl]dihydrolipoyl-L-lysine + CO(2)  (intracellular)

105. MNXR20389_i, EC 1.4.4.2
   glycine + a [glycine-cleavage complex H protein] N6-lipoyl-L-lysine <-> a [glycine-cleavage complex H protein] N6-aminomethyldihydrolipoyl-L-lysine + CO(2)  (intracellular)

106. (S)-3-methyl-2-oxopentanoate:NAD+ 2-oxidoreductase (CoA-methylbutanoylating), EC 1.2.1.-, 1.2.1.25
   CoA + (S)-3-methyl-2-oxovalerate + NAD(+) <-> NADH(2-) + CO(2) + 2-methylbutanoyl-CoA  (intracellular)
   Genes: MetaCyc_GHLA_792_MONOMER

107. MNXR36760_i, EC 1.3.8.5
   an oxidized electron-transfer flavoprotein + 2-methylbutanoyl-CoA <-> a reduced electron-transfer flavoprotein + 2-methylbut-2-enoyl-CoA  (intracellular)

108. MNXR64201_i, EC 4.2.1.17
   H2O + 2-methylbut-2-enoyl-CoA <-> 2-methyl-3-hydroxybutyryl-CoA  (intracellular)
   Genes: MetaCyc_GHLA_521_MONOMER

109. MNXR61443_i, EC 1.1.1.178
   H(+) + NADH(2-) + 2-methylacetoacetyl-CoA(4-) <-> 2-methyl-3-hydroxybutyryl-CoA + NAD(+)  (intracellular)
   Genes: MetaCyc_GHLA_527_MONOMER

110. MNXR24110_i, EC 1.8.1.4
   H(+) + NADH(2-) + a [pyruvate dehydrogenase E2 protein] N6-lipoyl-L-lysine <-> a [pyruvate dehydrogenase E2 protein] N6-dihydrolipoyl-L-lysine + NAD(+)  (intracellular)

111. MNXR24111_i, EC 2.3.1.12
   CoA + a [pyruvate dehydrogenase E2 protein] N6-S-acetyldihydrolipoyl-L-lysine <-> a [pyruvate dehydrogenase E2 protein] N6-dihydrolipoyl-L-lysine + acetyl-CoA(4-)  (intracellular)

112. MNXR62028_i, EC 2.3.1.9
   CoA + 2-methylacetoacetyl-CoA(4-) <-> acetyl-CoA(4-) + propanoyl-CoA  (intracellular)

113. MNXR61996_i, EC 2.3.1.-
   formate + propanoyl-CoA <-> CoA + 2-oxobutanoate  (intracellular)
   Genes: MetaCyc_GHLA_557_MONOMER

114. MNXR62082_i, EC 2.3.1.-
   phosphate + propanoyl-CoA <-> CoA + propanoyl phosphate  (intracellular)
   Genes: MetaCyc_GHLA_113_MONOMER

115. MNXR63950_i, EC 2.3.1.16, 2.3.1.n11
   CoA + 3-oxo-5,6-dehydrosuberyl-CoA <-> acetyl-CoA(4-) + 2,3-dehydroadipyl-CoA  (intracellular)

116. MNXR63951_i, EC 4.2.1.17
   H2O + 2,3-dehydroadipyl-CoA <-> 3-hydroxyadipyl-CoA  (intracellular)
   Genes: MetaCyc_GHLA_521_MONOMER

117. MNXR63213_i, EC 2.3.1.174
   CoA + 3-oxoadipyl-CoA(5-) <-> acetyl-CoA(4-) + succinyl-CoA  (intracellular)

118. MNXR61980_i, EC 2.3.1.46
   CoA + O-succinyl-L-homoserinate(1-) <-> L-homoserine zwitterion + succinyl-CoA  (intracellular)
   Genes: MetaCyc_GHLA_1531_MONOMER

119. MNXR63000_i
   H(+) + CoA + H2O + N-acetylglutaminylglutamine <-> acetyl-CoA(4-) + 2 L-glutamine zwitterion  (intracellular)

120. MNXR61852_i, EC 6.4.1.2
   H(+) + ADP + phosphate + malonyl-CoA <-> acetyl-CoA(4-) + ATP + bicarbonate  (intracellular)
   Genes: MetaCyc_GHLA_529_MONOMER or MetaCyc_GHLA_531_MONOMER or MetaCyc_GHLA_532_MONOMER or MetaCyc_GHLA_533_MONOMER

121. MNXR6776_i, EC 4.1.1.31
   oxaloacetate + phosphate <-> bicarbonate + phosphoenolpyruvate  (intracellular)
   Genes: MetaCyc_GHLA_1025_MONOMER

122. MNXR61613_i, EC 2.7.3.9
   pyruvate + 3'-phospho-L-histidine <-> a [protein]-L-histidine + phosphoenolpyruvate  (intracellular)
   Genes: MetaCyc_GHLA_1136_MONOMER

123. MNXR19579_i, EC 2.7.13.3
   H(+) + a protein N-phospho-L-histidine + ADP <-> ATP + a [protein]-L-histidine  (intracellular)
   Genes: MetaCyc_GHLA_118_MONOMER or MetaCyc_GHLA_178_MONOMER or MetaCyc_GHLA_451_MONOMER or MetaCyc_GHLA_630_MONOMER or MetaCyc_GHLA_683_MONOMER or MetaCyc_GHLA_1575_MONOMER or MetaCyc_GHLA_2041_MONOMER

124. Phosphoenolpyruvate:glycerone phosphotransferase, EC 2.7.1.121
   pyruvate + glycerone phosphate <-> glycerone + phosphoenolpyruvate  (intracellular)
   Genes: MetaCyc_GHLA_1132_MONOMER or MetaCyc_GHLA_1133_MONOMER

125. MNXR63875_i, EC 6.4.1.2
   a biotinylated [BCCP dimer] + malonyl-CoA <-> a carboxylated-biotinylated [BCCP dimer] + acetyl-CoA(4-)  (intracellular)
   Genes: MetaCyc_GHLA_529_MONOMER or MetaCyc_GHLA_531_MONOMER or MetaCyc_GHLA_532_MONOMER or MetaCyc_GHLA_533_MONOMER

126. MNXR61851_i, EC 2.3.1.9
   CoA + acetoacetyl-CoA <-> 2 acetyl-CoA(4-)  (intracellular)

127. MNXR61984_i, EC 2.3.3.10
   H2O + acetyl-CoA(4-) + acetoacetyl-CoA <-> H(+) + CoA + (3S)-3-hydroxy-3-methylglutaryl-CoA(5-)  (intracellular)
   Genes: MetaCyc_GHLA_1814_MONOMER

128. pyridoxal 5'-phosphate synthase (glutamine hydrolyzing), EC 4.3.3.6
   H(+) + pyridoxal 5'-phosphate + 3 H2O + L-glutamate + phosphate <-> L-glutamine zwitterion + D-glyceraldehyde 3-phosphate + D-ribose 5-phosphate  (intracellular)
   Genes: MetaCyc_GHLA_956_MONOMER

129. pyridoxal 5'-phosphate synthase (glutamine hydrolyzing), EC 4.3.3.6
   H(+) + pyridoxal 5'-phosphate + 4 H2O + phosphate <-> NH4(+) + D-glyceraldehyde 3-phosphate + D-ribose 5-phosphate  (intracellular)
   Genes: MetaCyc_GHLA_956_MONOMER

130. MNXR37249_i, EC 3.5.4.8
   H2O + 4-aminoimidazole <-> 2 H(+) + NH4(+) + 4-imidazolone  (intracellular)

131. MNXR37275_i, EC 3.5.2.-
   H(+) + H2O + 4-imidazolone <-> N-formimidoylglycine zwitterion  (intracellular)